Beta-alanine metabolism in Streptococcus mutans M2A
Subsystem of AGORA2 Streptococcus mutans M2A, a genome-scale metabolic model of Streptococcus mutans M2A, version 2.01. It holds 5 reactions and 9 genes.

1. Aminobutyraldehyde Dehydrogenase (ABUTD), EC 1.2.1.-, 1.2.1.19, 1.2.1.3
   4-Aminobutanal + H2O + NAD+ → 4-Aminobutanoate + 2 H+ + NADH  (cytosol)
   Genes: SMU74_RS09215 or WP_002286702.1

2. beta-Alanyl-CoA cmmonia-lyase (BACOAAL)
   beta-Alanyl-CoA ⇌ H+ + Ammonium + acryloyl-CoA(4-)  (cytosol)
   Genes: SMU74_RS08485 or WP_002283477.1

3. beta-Alanyl-N(pai)-methyl-L-histidine hydrolase (BAMHH)
   Anserine + H2O ⇌ 3-Methylhistidine + beta-alanine  (cytosol)
   Genes: SMU74_RS07000

4. N-(D-1-carboxyethyl)-beta-alanine:NAD+ oxidoreductase(beta-alanine-forming) (CEBALAOR)
   beta-Alanopine + H2O + NAD+ ⇌ beta-alanine + H+ + NADH + Pyruvate  (cytosol)
   Genes: SMU74_RS09030 or I6L88_RS04590

5. N-Acetyl-beta-alanine amidohydrolase (NABALAAH)
   H2O + N-Acetyl-beta-alanine ⇌ Acetate + beta-alanine  (cytosol)
   Genes: SMU74_RS03795 or WP_019313088.1